Organism: Mus musculus
Category: Metabolic

Description
A triglyceride (TG, triacylglycerol, TAG, or triacylglyceride) is an ester derived from glycerol and three fatty acids. Triglycerides are the main constituents of body fat in humans and other animals, as well as vegetable fat. They are also present in the blood to enable the bidirectional transference of adipose fat and blood glucose from the liver, and are a major component of human skin oils (Wikipedia). De novo biosynthesis of triglycerides is also known as the phosphatidic acid pathway, and it is mainly associated with the liver and adipose tissue. All membrane-localized enzymes are coloured dark green in the image. First, dihydroxyacetone phosphate (or glycerone phosphate) from glycolysis is used by the cytosolic enzyme glycerol-3-phosphate dehydrogenase [NAD(+)] to synthesize sn-glycerol 3-phosphate. Second, the mitochondrial outer membrane enzyme glycerol-3-phosphate acyltransferase esterifies an acyl-group to the sn-1 position of sn-glycerol 3-phosphate to form 1-acyl-sn-glycerol 3-phosphate (lysophosphatidic acid or LPA). The next three steps are localized to the endoplasmic reticulum membrane. The enzyme 1-acyl-sn-glycerol-3-phosphate acyltransferase converts LPA into phosphatidic acid (1,2-diacyl-sn-glycerol 3-phosphate) by esterifying an acyl-group to the sn-2 position of the glycerol backbone. Next, magnesium-dependent phosphatidate phosphatase catalyzes the conversion of phosphatidic acid into diacylglycerol. Last, the enzyme diacylglycerol O-acyltransferase synthesizes triacylglycerol from diacylglycerol and a fatty acyl-CoA.

Reactions and transport
1. NADH + Dihydroxyacetone phosphate + Hydrogen Ion => NAD + Glycerol 3-phosphate; catalysed by Glycerol-3-phosphate dehydrogenase [NAD(+)], cytoplasmic (Gpd1)
2. Palmityl-CoA + Glycerol 3-phosphate => Coenzyme A + LPA(16:0/0:0); catalysed by Glycerol-3-phosphate acyltransferase 1, mitochondrial (Gpam)
3. Transport: LPA(16:0/0:0) [Mitochondrial Outer Membrane] => LPA(16:0/0:0) [Endoplasmic Reticulum Membrane]
4. Stearoyl-CoA + LPA(16:0/0:0) => Coenzyme A + PA(16:0/18:0); catalysed by 1-acyl-sn-glycerol-3-phosphate acyltransferase beta (Agpat2)
5. Water + PA(16:0/18:0) => DG(16:0/18:0/0:0) + Phosphate; catalysed by Phosphatidate phosphatase LPIN1 (Lpin1)
6. DG(16:0/18:0/0:0) + cis-Vaccenoyl-CoA => Coenzyme A + TG(16:0/18:0/18:1(11Z)); catalysed by Diacylglycerol O-acyltransferase 1 (Dgat1)

Linked pathways
Glycolysis via Dihydroxyacetone phosphate

Proteins
Diacylglycerol O-acyltransferase 1 (Dgat1, Q9Z2A7); Glycerol-3-phosphate acyltransferase 1, mitochondrial (Gpam, Q61586); Phosphatidate phosphatase LPIN1 (Lpin1, Q91ZP3); 1-acyl-sn-glycerol-3-phosphate acyltransferase beta (Agpat2, Q8K3K7); Glycerol-3-phosphate dehydrogenase [NAD(+)], cytoplasmic (Gpd1, P13707)

Metabolites
Coenzyme A; DG(16:0/18:0/0:0); Dihydroxyacetone phosphate; Glycerol 3-phosphate; Hydrogen Ion; LPA(16:0/0:0); NAD; NADH; PA(16:0/18:0); Palmityl-CoA; Phosphate; Stearoyl-CoA; TG(16:0/18:0/18:1(11Z)); Water; cis-Vaccenoyl-CoA

Pathway: De Novo Triacylglycerol Biosynthesis TG(16:0/18:0/18:1(11Z)) (SMP0065174, PW066184)